One subsystem of protein (wtscott31/megasphaera-mjr8396c-gem), a genome-scale metabolic model of an organism or community that the file does not name: 3 reactions and 2 genes.

1. ATP phosphohydrolase (protein-secreting), EC 7.1.2.2
   H2O + ATP => Phosphate + H+ + ADP  (cytosol)
   Genes: WP_038445151.1 or WP_003806539.1

2. F(1)-ATPase, EC 7.1.2.2
   Phosphate [cytosol] + ADP [cytosol] + 4 H+ [extracellular space] => H2O [cytosol] + 3 H+ [cytosol] + ATP [cytosol]
   Genes: WP_038445151.1

3. ATP synthase (three protons for one ATP), EC 7.1.2.2
   H2O [cytosol] + 2 H+ [cytosol] + ATP [cytosol] => Phosphate [cytosol] + ADP [cytosol] + 3 H+ [extracellular space]
   Genes: WP_038445151.1

Genes: WP_038445151.1, WP_003806539.1

Subsystem: ATP biosynthesis